Pathway: Biosynthesis of amino acids - Sinorhizobium americanum
KEGG pathway same01230
Organism: Sinorhizobium americanum (Prokaryotes > Bacteria > Alphaproteobacteria > Sinorhizobium)
The steps and any description are KEGG's general ones. This genome's genes are matched to them by orthology.
Class: Pathway map

## Valine/isoleucine biosynthesis, pyruvate => valine / 2-oxobutanoate => isoleucine (module M00019, complete in this genome)
1. Pyruvate => (S)-2-Acetolactate. (S)-2-Acetolactate + CO2 <=> 2 Pyruvate (R00226, EC 2.2.1.6). Catalysed by acetolactate synthase I/II/III large subunit: ilvB (SAMCFNEI73_Ch0559), ilvI (SAMCFNEI73_Ch2392), ilvB (SAMCFNEI73_Ch2492), ilvB (SAMCFNEI73_pC0843), ilvB (SAMCFNEI73_pC1384), ilvB (SAMCFNEI73_pC1469); acetolactate synthase I/III small subunit: ilvH (SAMCFNEI73_Ch2391).
2. (S)-2-Acetolactate <=> 3-Hydroxy-3-methyl-2-oxobutanoic acid (R05071, EC 1.1.1.86). Catalysed by ketol-acid reductoisomerase: ilvC (SAMCFNEI73_Ch2351).
3. 3-Hydroxy-3-methyl-2-oxobutanoic acid => (R)-2,3-Dihydroxy-3-methylbutanoate. (R)-2,3-Dihydroxy-3-methylbutanoate + NADP+ <=> 3-Hydroxy-3-methyl-2-oxobutanoic acid + NADPH + H+ (R04440, EC 1.1.1.86). Catalysed by ketol-acid reductoisomerase: ilvC.
  Alternative to steps 2-3: (S)-2-Acetolactate => (R)-2,3-Dihydroxy-3-methylbutanoate. (R)-2,3-Dihydroxy-3-methylbutanoate + NADP+ <=> (S)-2-Acetolactate + NADPH + H+ (R04439, EC 1.1.1.86). Catalysed by ketol-acid reductoisomerase: ilvC.
4. (R)-2,3-Dihydroxy-3-methylbutanoate => 3-Methyl-2-oxobutanoic acid. (R)-2,3-Dihydroxy-3-methylbutanoate <=> 3-Methyl-2-oxobutanoic acid + H2O (R04441, EC 4.2.1.9). Catalysed by dihydroxy-acid dehydratase: ilvD (SAMCFNEI73_Ch3256).
5. 3-Methyl-2-oxobutanoic acid <=> L-Valine. L-Valine + 2-Oxoglutarate <=> 3-Methyl-2-oxobutanoic acid + L-Glutamate (R01214, EC 2.6.1.42). Catalysed by branched-chain amino acid aminotransferase: ilvE (SAMCFNEI73_Ch0146), ilvE (SAMCFNEI73_Ch1040).
6. New starting compound: 2-Oxobutanoate => (S)-2-Aceto-2-hydroxybutanoate. Pyruvate + 2-Oxobutanoate <=> (S)-2-Aceto-2-hydroxybutanoate + CO2 (R08648, EC 2.2.1.6). Catalysed by acetolactate synthase I/II/III large subunit: ilvB, ilvI; acetolactate synthase I/III small subunit: ilvH.
7. (S)-2-Aceto-2-hydroxybutanoate <=> (R)-3-Hydroxy-3-methyl-2-oxopentanoate (R05069, EC 1.1.1.86). Catalysed by ketol-acid reductoisomerase: ilvC.
8. (R)-3-Hydroxy-3-methyl-2-oxopentanoate => (R)-2,3-Dihydroxy-3-methylpentanoate. (R)-2,3-Dihydroxy-3-methylpentanoate + NADP+ <=> (R)-3-Hydroxy-3-methyl-2-oxopentanoate + NADPH + H+ (R05068, EC 1.1.1.86). Catalysed by ketol-acid reductoisomerase: ilvC.
9. (R)-2,3-Dihydroxy-3-methylpentanoate => (S)-3-Methyl-2-oxopentanoic acid. (R)-2,3-Dihydroxy-3-methylpentanoate <=> (S)-3-Methyl-2-oxopentanoic acid + H2O (R05070, EC 4.2.1.9). Catalysed by dihydroxy-acid dehydratase: ilvD.
10. (S)-3-Methyl-2-oxopentanoic acid <=> L-Isoleucine. L-Isoleucine + 2-Oxoglutarate <=> (S)-3-Methyl-2-oxopentanoic acid + L-Glutamate (R02199, EC 2.6.1.42). Catalysed by branched-chain amino acid aminotransferase: ilvE.

## Lysine biosynthesis, succinyl-DAP pathway, aspartate => lysine (module M00016, complete in this genome)
1. L-Aspartate => 4-Phospho-L-aspartate. ATP + L-Aspartate <=> ADP + 4-Phospho-L-aspartate (R00480, EC 2.7.2.4). Catalysed by aspartate kinase: lysC (SAMCFNEI73_Ch2983).
2. 4-Phospho-L-aspartate => L-Aspartate 4-semialdehyde. L-Aspartate 4-semialdehyde + Orthophosphate + NADP+ <=> 4-Phospho-L-aspartate + NADPH + H+ (R02291, EC 1.2.1.11). Catalysed by aspartate-semialdehyde dehydrogenase: asd (SAMCFNEI73_Ch3701).
3. L-Aspartate 4-semialdehyde => (2S,4S)-4-Hydroxy-2,3,4,5-tetrahydrodipicolinate. L-Aspartate 4-semialdehyde + Pyruvate <=> (2S,4S)-4-Hydroxy-2,3,4,5-tetrahydrodipicolinate + H2O (R10147, EC 4.3.3.7). Catalysed by 4-hydroxy-tetrahydrodipicolinate synthase: dapA (SAMCFNEI73_Ch1131), dapA (SAMCFNEI73_Ch2042), dapA (SAMCFNEI73_Ch3113), SAMCFNEI73_pA0092, dapA (SAMCFNEI73_pC0027), SAMCFNEI73_pC0414, SAMCFNEI73_pC1139, SAMCFNEI73_pC1812, dapA (SAMCFNEI73_pC1955).
4. (2S,4S)-4-Hydroxy-2,3,4,5-tetrahydrodipicolinate => 2,3,4,5-Tetrahydrodipicolinate. 2,3,4,5-Tetrahydrodipicolinate + NAD+ + H2O <=> (2S,4S)-4-Hydroxy-2,3,4,5-tetrahydrodipicolinate + NADH + H+ (R04198, EC 1.17.1.8). Catalysed by 4-hydroxy-tetrahydrodipicolinate reductase: dapB (SAMCFNEI73_Ch0203). Alternatively: 2,3,4,5-Tetrahydrodipicolinate + NADP+ + H2O <=> (2S,4S)-4-Hydroxy-2,3,4,5-tetrahydrodipicolinate + NADPH + H+ (R04199, EC 1.17.1.8). Catalysed by 4-hydroxy-tetrahydrodipicolinate reductase: dapB.
5. 2,3,4,5-Tetrahydrodipicolinate => N-Succinyl-2-L-amino-6-oxoheptanedioate. Succinyl-CoA + 2,3,4,5-Tetrahydrodipicolinate + H2O <=> CoA + N-Succinyl-2-L-amino-6-oxoheptanedioate (R04365, EC 2.3.1.117). Catalysed by 2,3,4,5-tetrahydropyridine-2,6-dicarboxylate N-succinyltransferase: dapD (SAMCFNEI73_Ch0442).
6. N-Succinyl-2-L-amino-6-oxoheptanedioate => N-Succinyl-LL-2,6-diaminoheptanedioate. N-Succinyl-LL-2,6-diaminoheptanedioate + 2-Oxoglutarate <=> N-Succinyl-2-L-amino-6-oxoheptanedioate + L-Glutamate (R04475, EC 2.6.1.17). Catalysed by acetylornithine/N-succinyldiaminopimelate aminotransferase: argD (SAMCFNEI73_Ch0508).
7. N-Succinyl-LL-2,6-diaminoheptanedioate => LL-2,6-Diaminoheptanedioate. N-Succinyl-LL-2,6-diaminoheptanedioate + H2O <=> Succinate + LL-2,6-Diaminoheptanedioate (R02734, EC 3.5.1.18). Catalysed by succinyl-diaminopimelate desuccinylase: dapE (SAMCFNEI73_Ch0435).
8. LL-2,6-Diaminoheptanedioate <=> meso-2,6-Diaminoheptanedioate (R02735, EC 5.1.1.7). Catalysed by diaminopimelate epimerase: dapF (SAMCFNEI73_Ch3620).
9. meso-2,6-Diaminoheptanedioate => L-Lysine. meso-2,6-Diaminoheptanedioate <=> L-Lysine + CO2 (R00451, EC 4.1.1.20). Catalysed by diaminopimelate decarboxylase: lysA (SAMCFNEI73_Ch3020), SAMCFNEI73_pC0253.

## Histidine biosynthesis, PRPP => histidine (module M00026, complete in this genome)
1. 5-Phospho-alpha-D-ribose 1-diphosphate => 1-(5-Phospho-D-ribosyl)-ATP. 1-(5-Phospho-D-ribosyl)-ATP + Diphosphate <=> ATP + 5-Phospho-alpha-D-ribose 1-diphosphate (R01071, EC 2.4.2.17). Catalysed by ATP phosphoribosyltransferase: hisG (SAMCFNEI73_Ch0825); ATP phosphoribosyltransferase regulatory subunit: hisZ (SAMCFNEI73_Ch0824).
2. 1-(5-Phospho-D-ribosyl)-ATP => Phosphoribosyl-AMP. 1-(5-Phospho-D-ribosyl)-ATP + H2O <=> Phosphoribosyl-AMP + Diphosphate (R04035, EC 3.6.1.31). Catalysed by phosphoribosyl-ATP pyrophosphohydrolase: hisE (SAMCFNEI73_Ch0050).
3. Phosphoribosyl-AMP => 5-(5-Phospho-D-ribosylaminoformimino)-1-(5-phosphoribosyl)-imidazole-4-carboxamide. Phosphoribosyl-AMP + H2O <=> 5-(5-Phospho-D-ribosylaminoformimino)-1-(5-phosphoribosyl)-imidazole-4-carboxamide (R04037, EC 3.5.4.19). Catalysed by phosphoribosyl-AMP cyclohydrolase: hisI (SAMCFNEI73_Ch1547).
4. 5-(5-Phospho-D-ribosylaminoformimino)-1-(5-phosphoribosyl)-imidazole-4-carboxamide <=> N-(5'-Phospho-D-1'-ribulosylformimino)-5-amino-1-(5''-phospho-D-ribosyl)-4-imidazolecarboxamide (R04640, EC 5.3.1.16). Catalysed by phosphoribosylformimino-5-aminoimidazole carboxamide ribotide isomerase: hisA (SAMCFNEI73_Ch0052).
5. N-(5'-Phospho-D-1'-ribulosylformimino)-5-amino-1-(5''-phospho-D-ribosyl)-4-imidazolecarboxamide => D-erythro-1-(Imidazol-4-yl)glycerol 3-phosphate. N-(5'-Phospho-D-1'-ribulosylformimino)-5-amino-1-(5''-phospho-D-ribosyl)-4-imidazolecarboxamide + L-Glutamine <=> D-erythro-1-(Imidazol-4-yl)glycerol 3-phosphate + 1-(5'-Phosphoribosyl)-5-amino-4-imidazolecarboxamide + L-Glutamate (R04558, EC 4.3.2.10). Catalysed by imidazole glycerol-phosphate synthase subunit HisF: hisF (SAMCFNEI73_Ch0051); imidazole glycerol-phosphate synthase subunit HisH: hisH (SAMCFNEI73_Ch0053).
6. D-erythro-1-(Imidazol-4-yl)glycerol 3-phosphate => 3-(Imidazol-4-yl)-2-oxopropyl phosphate. D-erythro-1-(Imidazol-4-yl)glycerol 3-phosphate <=> 3-(Imidazol-4-yl)-2-oxopropyl phosphate + H2O (R03457, EC 4.2.1.19). Catalysed by imidazoleglycerol-phosphate dehydratase: hisB (SAMCFNEI73_Ch0055).
7. 3-(Imidazol-4-yl)-2-oxopropyl phosphate => L-Histidinol phosphate. L-Histidinol phosphate + 2-Oxoglutarate <=> 3-(Imidazol-4-yl)-2-oxopropyl phosphate + L-Glutamate (R03243, EC 2.6.1.9). Catalysed by histidinol-phosphate aminotransferase: hisC (SAMCFNEI73_Ch1122), hisC (SAMCFNEI73_Ch3032), hisC (SAMCFNEI73_Ch3652), hisC (SAMCFNEI73_pB0062).
8. L-Histidinol phosphate => L-Histidinol. L-Histidinol phosphate + H2O <=> L-Histidinol + Orthophosphate (R03013, EC 3.1.3.15). Catalysed by histidinol-phosphatase: hisN (SAMCFNEI73_Ch3248), SAMCFNEI73_pC1475.
9. L-Histidinol => L-Histidinal. L-Histidinol + NAD+ <=> L-Histidinal + NADH + H+ (R03012, EC 1.1.1.23). Catalysed by histidinol dehydrogenase: hisD (SAMCFNEI73_Ch0580).
10. L-Histidinal => L-Histidine. L-Histidinal + H2O + NAD+ <=> L-Histidine + NADH + H+ (R01163, EC 1.1.1.23). Catalysed by histidinol dehydrogenase: hisD.

## Shikimate pathway, phosphoenolpyruvate + erythrose-4P => chorismate (module M00022, complete in this genome)
1. Phosphoenolpyruvate + D-Erythrose 4-phosphate => 2-Dehydro-3-deoxy-D-arabino-heptonate 7-phosphate. Phosphoenolpyruvate + D-Erythrose 4-phosphate + H2O <=> 2-Dehydro-3-deoxy-D-arabino-heptonate 7-phosphate + Orthophosphate (R01826, EC 2.5.1.54). Catalysed by 3-deoxy-7-phosphoheptulonate synthase: aroH (SAMCFNEI73_Ch2077).
2. 2-Dehydro-3-deoxy-D-arabino-heptonate 7-phosphate => 3-Dehydroquinate. 2-Dehydro-3-deoxy-D-arabino-heptonate 7-phosphate <=> 3-Dehydroquinate + Orthophosphate (R03083, EC 4.2.3.4). Catalysed by 3-dehydroquinate synthase: aroB (SAMCFNEI73_Ch3046).
3. 3-Dehydroquinate => 3-Dehydroshikimate. 3-Dehydroquinate <=> 3-Dehydroshikimate + H2O (R03084, EC 4.2.1.10). Catalysed by 3-dehydroquinate dehydratase II: aroQ (SAMCFNEI73_Ch1442), aroQ (SAMCFNEI73_pC1529).
4. 3-Dehydroshikimate => Shikimate. Shikimate + NADP+ <=> 3-Dehydroshikimate + NADPH + H+ (R02413, EC 1.1.1.25). Catalysed by shikimate dehydrogenase: aroE (SAMCFNEI73_Ch0003).
5. Shikimate => Shikimate 3-phosphate. ATP + Shikimate <=> ADP + Shikimate 3-phosphate (R02412, EC 2.7.1.71). Catalysed by shikimate kinase: aroK (SAMCFNEI73_Ch3047), SAMCFNEI73_pB0265, aroK (SAMCFNEI73_pC1436).
6. Shikimate 3-phosphate => 5-O-(1-Carboxyvinyl)-3-phosphoshikimate. Phosphoenolpyruvate + Shikimate 3-phosphate <=> Orthophosphate + 5-O-(1-Carboxyvinyl)-3-phosphoshikimate (R03460, EC 2.5.1.19). Catalysed by 3-phosphoshikimate 1-carboxyvinyltransferase: aroA (SAMCFNEI73_Ch0261).
7. 5-O-(1-Carboxyvinyl)-3-phosphoshikimate => Chorismate. 5-O-(1-Carboxyvinyl)-3-phosphoshikimate <=> Chorismate + Orthophosphate (R01714, EC 4.2.3.5). Catalysed by chorismate synthase: aroC (SAMCFNEI73_Ch0952).

## Tryptophan biosynthesis, chorismate => tryptophan (module M00023, complete in this genome)
1. Chorismate => Anthranilate. Chorismate + Ammonia <=> Anthranilate + Pyruvate + H2O (R00985, EC 4.1.3.27). Catalysed by anthranilate synthase: trpE (SAMCFNEI73_Ch2683). Alternatively: Chorismate + L-Glutamine <=> Anthranilate + Pyruvate + L-Glutamate (R00986, EC 4.1.3.27). Catalysed by anthranilate synthase: trpE.
2. Anthranilate => N-(5-Phospho-D-ribosyl)anthranilate. N-(5-Phospho-D-ribosyl)anthranilate + Diphosphate <=> Anthranilate + 5-Phospho-alpha-D-ribose 1-diphosphate (R01073, EC 2.4.2.18). Catalysed by anthranilate phosphoribosyltransferase: trpD (SAMCFNEI73_Ch1736).
3. N-(5-Phospho-D-ribosyl)anthranilate <=> 1-(2-Carboxyphenylamino)-1-deoxy-D-ribulose 5-phosphate (R03509, EC 5.3.1.24). Catalysed by phosphoribosylanthranilate isomerase: trpF (SAMCFNEI73_Ch0029).
4. 1-(2-Carboxyphenylamino)-1-deoxy-D-ribulose 5-phosphate => Indoleglycerol phosphate. 1-(2-Carboxyphenylamino)-1-deoxy-D-ribulose 5-phosphate <=> Indoleglycerol phosphate + CO2 + H2O (R03508, EC 4.1.1.48). Catalysed by indole-3-glycerol phosphate synthase: trpC (SAMCFNEI73_Ch1735).
5. Indoleglycerol phosphate => L-Tryptophan. L-Serine + Indoleglycerol phosphate <=> L-Tryptophan + D-Glyceraldehyde 3-phosphate + H2O (R02722, EC 4.2.1.20). Catalysed by tryptophan synthase alpha chain: trpA (SAMCFNEI73_Ch0031); tryptophan synthase beta chain: trpB (SAMCFNEI73_Ch0030).

## Ornithine biosynthesis, glutamate => ornithine (module M00028, complete in this genome)
1. L-Glutamate => N-Acetyl-L-glutamate. Acetyl-CoA + L-Glutamate <=> CoA + N-Acetyl-L-glutamate (R00259, EC 2.3.1.1). Catalysed by glutamate N-acetyltransferase / amino-acid N-acetyltransferase: argJ (SAMCFNEI73_Ch2997).
2. N-Acetyl-L-glutamate => N-Acetyl-L-glutamate 5-phosphate. ATP + N-Acetyl-L-glutamate <=> ADP + N-Acetyl-L-glutamate 5-phosphate (R02649, EC 2.7.2.8). Catalysed by acetylglutamate kinase: argB (SAMCFNEI73_Ch0450).
3. N-Acetyl-L-glutamate 5-phosphate => N-Acetyl-L-glutamate 5-semialdehyde. N-Acetyl-L-glutamate 5-semialdehyde + Orthophosphate + NADP+ <=> N-Acetyl-L-glutamate 5-phosphate + NADPH + H+ (R03443, EC 1.2.1.38). Catalysed by N-acetyl-gamma-glutamyl-phosphate reductase: argC (SAMCFNEI73_Ch1350).
4. N-Acetyl-L-glutamate 5-semialdehyde => N-Acetylornithine. N-Acetylornithine + 2-Oxoglutarate <=> N-Acetyl-L-glutamate 5-semialdehyde + L-Glutamate (R02283, EC 2.6.1.11). Catalysed by acetylornithine/N-succinyldiaminopimelate aminotransferase: argD.
5. N-Acetylornithine => L-Ornithine. N-Acetylornithine + H2O <=> Acetate + L-Ornithine (R00669, EC 3.5.1.16). Catalysed by acetylornithine deacetylase: argE (SAMCFNEI73_pB0364), argE (SAMCFNEI73_pC0650). Alternatively: N-Acetylornithine + L-Glutamate <=> L-Ornithine + N-Acetyl-L-glutamate (R02282, EC 2.3.1.35). Catalysed by glutamate N-acetyltransferase / amino-acid N-acetyltransferase: argJ.

## Glycolysis, core module involving three-carbon compounds (module M00002, complete in this genome)
1. Glycerone phosphate <=> D-Glyceraldehyde 3-phosphate. D-Glyceraldehyde 3-phosphate <=> Glycerone phosphate (R01015, EC 5.3.1.1). Catalysed by triosephosphate isomerase (TIM): tpiA (SAMCFNEI73_Ch1567).
2. D-Glyceraldehyde 3-phosphate <=> 3-Phospho-D-glyceroyl phosphate. D-Glyceraldehyde 3-phosphate + Orthophosphate + NAD+ <=> 3-Phospho-D-glyceroyl phosphate + NADH + H+ (R01061, EC 1.2.1.12). Catalysed by glyceraldehyde 3-phosphate dehydrogenase (phosphorylating): gap (SAMCFNEI73_Ch3180).
3. 3-Phospho-D-glyceroyl phosphate <=> 3-Phospho-D-glycerate. ATP + 3-Phospho-D-glycerate <=> ADP + 3-Phospho-D-glyceroyl phosphate (R01512, EC 2.7.2.3). Catalysed by phosphoglycerate kinase: pgk (SAMCFNEI73_Ch3182).
4. 3-Phospho-D-glycerate <=> 2-Phospho-D-glycerate. 2-Phospho-D-glycerate <=> 3-Phospho-D-glycerate (R01518, EC 5.4.2.11). Catalysed by 2,3-bisphosphoglycerate-dependent phosphoglycerate mutase: gpmA (SAMCFNEI73_Ch0202); 2,3-bisphosphoglycerate-dependent phosphoglycerate mutase: gpmB (SAMCFNEI73_Ch1732).
5. 2-Phospho-D-glycerate <=> Phosphoenolpyruvate. 2-Phospho-D-glycerate <=> Phosphoenolpyruvate + H2O (R00658, EC 4.2.1.11). Catalysed by enolase 1/2/3: eno (SAMCFNEI73_Ch1572).
6. Phosphoenolpyruvate => Pyruvate. ATP + Pyruvate <=> ADP + Phosphoenolpyruvate (R00200, EC 2.7.1.40). Catalysed by pyruvate kinase: pyk (SAMCFNEI73_Ch3211).

## Threonine biosynthesis, aspartate => homoserine => threonine (module M00018, complete in this genome)
1. L-Aspartate => 4-Phospho-L-aspartate. Reaction R00480 (lysC), as in step 1 of module M00016.
2. 4-Phospho-L-aspartate => L-Aspartate 4-semialdehyde. Reaction R02291 (asd), as in step 2 of module M00016.
3. L-Aspartate 4-semialdehyde => L-Homoserine. L-Homoserine + NAD+ <=> L-Aspartate 4-semialdehyde + NADH + H+ (R01773, EC 1.1.1.3). Catalysed by homoserine dehydrogenase: thrA (SAMCFNEI73_Ch1691). Alternatively: L-Homoserine + NADP+ <=> L-Aspartate 4-semialdehyde + NADPH + H+ (R01775, EC 1.1.1.3). Catalysed by homoserine dehydrogenase: thrA.
4. L-Homoserine => O-Phospho-L-homoserine. ATP + L-Homoserine <=> ADP + O-Phospho-L-homoserine (R01771, EC 2.7.1.39). Catalysed by homoserine kinase type II: thrB (SAMCFNEI73_Ch0966).
5. O-Phospho-L-homoserine => L-Threonine. O-Phospho-L-homoserine + H2O <=> L-Threonine + Orthophosphate (R01466, EC 4.2.3.1). Catalysed by threonine synthase: thrC (SAMCFNEI73_Ch0974).

## Pentose phosphate pathway, non-oxidative phase, fructose-6P => ribose-5P (module M00007, complete in this genome)
1. D-Fructose 6-phosphate + D-Glyceraldehyde 3-phosphate <=> D-Erythrose 4-phosphate + D-Xylulose 5-phosphate (R01067, EC 2.2.1.1). Catalysed by transketolase: cbbT (SAMCFNEI73_Ch3179), SAMCFNEI73_pA0163, SAMCFNEI73_pA0164, cbbT (SAMCFNEI73_pC0393), SAMCFNEI73_pC1938, SAMCFNEI73_pC1939.
2. D-Erythrose 4-phosphate + D-Fructose 6-phosphate <=> Sedoheptulose 7-phosphate + D-Glyceraldehyde 3-phosphate. Sedoheptulose 7-phosphate + D-Glyceraldehyde 3-phosphate <=> D-Erythrose 4-phosphate + D-Fructose 6-phosphate (R08575, EC 2.2.1.2). Catalysed by transaldolase: tal (SAMCFNEI73_Ch3485).
3. Sedoheptulose 7-phosphate + D-Glyceraldehyde 3-phosphate <=> D-Ribose 5-phosphate + D-Xylulose 5-phosphate (R01641, EC 2.2.1.1). Catalysed by transketolase: cbbT, SAMCFNEI73_pA0163, SAMCFNEI73_pA0164, SAMCFNEI73_pC1938, SAMCFNEI73_pC1939.
4. D-Xylulose 5-phosphate <=> D-Ribulose 5-phosphate. D-Ribulose 5-phosphate <=> D-Xylulose 5-phosphate (R01529, EC 5.1.3.1). Catalysed by ribulose-phosphate 3-epimerase: cbbE (SAMCFNEI73_Ch1906), cbbE (SAMCFNEI73_pC0388).
5. D-Ribulose 5-phosphate <=> D-Ribose 5-phosphate. D-Ribose 5-phosphate <=> D-Ribulose 5-phosphate (R01056, EC 5.3.1.6). Catalysed by ribose 5-phosphate isomerase A: rpiA (SAMCFNEI73_Ch2080).

## Serine biosynthesis, glycerate-3P => serine (module M00020, complete in this genome)
1. 3-Phospho-D-glycerate <=> 3-Phosphonooxypyruvate. 3-Phospho-D-glycerate + NAD+ <=> 3-Phosphonooxypyruvate + NADH + H+ (R01513, EC 1.1.1.95). Catalysed by D-3-phosphoglycerate dehydrogenase / 2-oxoglutarate reductase: serA (SAMCFNEI73_Ch3138), serA (SAMCFNEI73_pC1168).
2. 3-Phosphonooxypyruvate <=> O-Phospho-L-serine. O-Phospho-L-serine + 2-Oxoglutarate <=> 3-Phosphonooxypyruvate + L-Glutamate (R04173, EC 2.6.1.52). Catalysed by phosphoserine aminotransferase: serC (SAMCFNEI73_Ch3139).
3. O-Phospho-L-serine => L-Serine. O-Phospho-L-serine + H2O <=> L-Serine + Orthophosphate (R00582, EC 3.1.3.3). Catalysed by phosphoserine phosphatase: SAMCFNEI73_Ch2397.

## Phenylalanine biosynthesis, chorismate => phenylpyruvate => phenylalanine (module M00024, complete in this genome)
1. Chorismate <=> Prephenate (R01715, EC 5.4.99.5). Catalysed by chorismate mutase: SAMCFNEI73_Ch3625.
2. Prephenate => Phenylpyruvate. Prephenate <=> Phenylpyruvate + H2O + CO2 (R01373, EC 4.2.1.51, 4.2.1.91). Catalysed by cyclohexadienyl dehydratase: pheC (SAMCFNEI73_pC1050); prephenate dehydratase: pheA (SAMCFNEI73_Ch0143).
3. Phenylpyruvate => L-Phenylalanine. L-Phenylalanine + 2-Oxoglutarate <=> Phenylpyruvate + L-Glutamate (R00694, EC 2.6.1.1, 2.6.1.57, 2.6.1.9). Catalysed by aspartate aminotransferase: aatA (SAMCFNEI73_Ch2620), aatB (SAMCFNEI73_Ch3673), SAMCFNEI73_pC0304, aatB (SAMCFNEI73_pC0840), SAMCFNEI73_pC1368; histidinol-phosphate aminotransferase: hisC; aromatic-amino-acid transaminase: tatA (SAMCFNEI73_Ch0303).

## Tyrosine biosynthesis, chorismate => arogenate => tyrosine (module M00040, complete in this genome)
1. Chorismate => Prephenate. Reaction R01715 (SAMCFNEI73_Ch3625), as in step 1 of module M00024.
2. Prephenate => L-Arogenate. Oxaloacetate + L-Arogenate <=> L-Aspartate + Prephenate (R01731, EC 2.6.1.57). Catalysed by aromatic-amino-acid transaminase: tatA.
3. L-Arogenate => L-Tyrosine. L-Arogenate + NAD+ <=> L-Tyrosine + CO2 + NADH + H+ (R00732, EC 1.3.1.43). Catalysed by cyclohexadieny/prephenate dehydrogenase: tyrC (SAMCFNEI73_Ch3031).

## Citrate cycle, first carbon oxidation, oxaloacetate => 2-oxoglutarate (module M00010, complete in this genome)
1. Oxaloacetate + Acetyl-CoA => Citrate. Citrate + CoA <=> Acetyl-CoA + H2O + Oxaloacetate (R00351, EC 2.3.3.1). Catalysed by citrate synthase: gltA (SAMCFNEI73_Ch1640), gltA (SAMCFNEI73_pC0542).
2. Citrate => Isocitrate. Citrate <=> cis-Aconitate + H2O (R01325, EC 4.2.1.3). Catalysed by aconitate hydratase: acnA (SAMCFNEI73_Ch3609), acnA (SAMCFNEI73_pC1870). Then: Isocitrate <=> cis-Aconitate + H2O (R01900, EC 4.2.1.3). Catalysed by aconitate hydratase: acnA. Alternatively: Citrate <=> Isocitrate (R01324, EC 4.2.1.3). Catalysed by aconitate hydratase: acnA.
3. Isocitrate => 2-Oxoglutarate. Isocitrate + NADP+ <=> Oxalosuccinate + NADPH + H+ (R01899, EC 1.1.1.42). Catalysed by isocitrate dehydrogenase: icd (SAMCFNEI73_Ch2021). Then: Oxalosuccinate <=> 2-Oxoglutarate + CO2 (R00268, EC 1.1.1.42). Catalysed by isocitrate dehydrogenase: icd. Alternatively: Isocitrate + NADP+ <=> 2-Oxoglutarate + CO2 + NADPH + H+ (R00267, EC 1.1.1.42). Catalysed by isocitrate dehydrogenase: icd.

## Proline biosynthesis, glutamate => proline (module M00015, complete in this genome)
1. L-Glutamate => L-Glutamyl 5-phosphate. ATP + L-Glutamate <=> ADP + L-Glutamyl 5-phosphate (R00239, EC 2.7.2.11). Catalysed by glutamate 5-kinase: proB (SAMCFNEI73_Ch3539).
2. L-Glutamyl 5-phosphate => L-Glutamate 5-semialdehyde. L-Glutamate 5-semialdehyde + Orthophosphate + NADP+ <=> L-Glutamyl 5-phosphate + NADPH + H+ (R03313, EC 1.2.1.41). Catalysed by glutamate-5-semialdehyde dehydrogenase: proA (SAMCFNEI73_Ch3540).
3. L-Glutamate 5-semialdehyde => (S)-1-Pyrroline-5-carboxylate. L-Glutamate 5-semialdehyde <=> (S)-1-Pyrroline-5-carboxylate + H2O (R03314). Non-enzymatic.
4. (S)-1-Pyrroline-5-carboxylate => L-Proline. L-Proline + NADP+ <=> (S)-1-Pyrroline-5-carboxylate + NADPH + H+ (R01251, EC 1.5.1.2). Catalysed by pyrroline-5-carboxylate reductase: proC (SAMCFNEI73_Ch2637), proC (SAMCFNEI73_pC1961).

## Arginine biosynthesis, ornithine => arginine (module M00844, complete in this genome)
1. Carbamoyl phosphate + L-Ornithine => L-Citrulline. Carbamoyl phosphate + L-Ornithine <=> Orthophosphate + L-Citrulline (R01398, EC 2.1.3.3). Catalysed by ornithine carbamoyltransferase: argF (SAMCFNEI73_Ch0509).
2. L-Citrulline + L-Aspartate => N-(L-Arginino)succinate. ATP + L-Citrulline + L-Aspartate <=> AMP + Diphosphate + N-(L-Arginino)succinate (R01954, EC 6.3.4.5). Catalysed by argininosuccinate synthase: argG (SAMCFNEI73_Ch3595).
3. N-(L-Arginino)succinate => L-Arginine + Fumarate. N-(L-Arginino)succinate <=> Fumarate + L-Arginine (R01086, EC 4.3.2.1). Catalysed by argininosuccinate lyase: argH (SAMCFNEI73_Ch3018), SAMCFNEI73_pB0152.

## Methionine biosynthesis, aspartate => homoserine => methionine (module M00017, partly present)
1. L-Aspartate => 4-Phospho-L-aspartate. Reaction R00480 (lysC), as in step 1 of module M00016.
2. 4-Phospho-L-aspartate => L-Aspartate 4-semialdehyde. Reaction R02291 (asd), as in step 2 of module M00016.
3. L-Aspartate 4-semialdehyde => L-Homoserine. Reaction R01773 (thrA), as in step 3 of module M00018. Alternatively: Reaction R01775 (thrA), as in step 3 of module M00018.
4. L-Homoserine => O-Succinyl-L-homoserine. Succinyl-CoA + L-Homoserine <=> CoA + O-Succinyl-L-homoserine (R01777, EC 2.3.1.46). Catalysed by homoserine O-succinyltransferase/O-acetyltransferase: metA (SAMCFNEI73_Ch3566).
5. O-Succinyl-L-homoserine => L-Cystathionine. Reaction R03260. No gene is listed for this step.
6. From the product of step 3: L-Homoserine => O-Phospho-L-homoserine. Reaction R01771 (thrB), as in step 4 of module M00018.
7. O-Phospho-L-homoserine => L-Cystathionine. Reaction R13363. No gene is listed for this step.
8. L-Cystathionine => L-Homocysteine. L-Cystathionine + H2O <=> L-Homocysteine + Ammonia + Pyruvate (R01286, EC 4.4.1.13). Catalysed by cysteine-S-conjugate beta-lyase: metC (SAMCFNEI73_Ch1610); cysteine-S-conjugate beta-lyase: SAMCFNEI73_Ch2931, SAMCFNEI73_pB0453, SAMCFNEI73_pB0479.
9. L-Homocysteine => L-Methionine. 5-Methyltetrahydrofolate + L-Homocysteine <=> Tetrahydrofolate + L-Methionine (R00946, EC 2.1.1.13). Catalysed by 5-methyltetrahydrofolate--homocysteine methyltransferase: metH (SAMCFNEI73_Ch2207), metH (SAMCFNEI73_Ch2224), metH (SAMCFNEI73_Ch3399).

## Tyrosine biosynthesis, chorismate => HPP => tyrosine (module M00025, partly present)
1. Chorismate => Prephenate. Reaction R01715 (SAMCFNEI73_Ch3625), as in step 1 of module M00024.
2. Prephenate => 3-(4-Hydroxyphenyl)pyruvate. Prephenate + NAD+ <=> 3-(4-Hydroxyphenyl)pyruvate + CO2 + NADH + H+ (R01728, EC 1.3.1.12). Catalysed by cyclohexadieny/prephenate dehydrogenase: tyrC.
3. 3-(4-Hydroxyphenyl)pyruvate => L-Tyrosine. L-Tyrosine + 2-Oxoglutarate <=> 3-(4-Hydroxyphenyl)pyruvate + L-Glutamate (R00734, EC 2.6.1.1, 2.6.1.57, 2.6.1.9). Catalysed by aspartate aminotransferase: aatA, aatB, SAMCFNEI73_pC0304, SAMCFNEI73_pC1368; histidinol-phosphate aminotransferase: hisC; aromatic-amino-acid transaminase: tatA.

## Isoleucine biosynthesis, pyruvate => 2-oxobutanoate (module M00535, partly present)
1. Pyruvate => (R)-2-Methylmalate. Reaction R07399. No gene is listed for this step.
2. (R)-2-Methylmalate => 2-Methylmaleate. (R)-2-Methylmalate <=> 2-Methylmaleate + H2O (R03896, EC 4.2.1.35). Catalysed by 3-isopropylmalate/(R)-2-methylmalate dehydratase large subunit: leuC (SAMCFNEI73_Ch3588); 3-isopropylmalate/(R)-2-methylmalate dehydratase small subunit: leuD (SAMCFNEI73_Ch3570).
3. 2-Methylmaleate => D-erythro-3-Methylmalate. 2-Methylmaleate + H2O <=> D-erythro-3-Methylmalate (R03898, EC 4.2.1.35). Catalysed by 3-isopropylmalate/(R)-2-methylmalate dehydratase large subunit: leuC; 3-isopropylmalate/(R)-2-methylmalate dehydratase small subunit: leuD.
4. D-erythro-3-Methylmalate => 2-Oxobutanoate. 2-Oxobutanoate + CO2 + NADH + H+ <=> D-erythro-3-Methylmalate + NAD+ (R00994, EC 1.1.1.85). Catalysed by 3-isopropylmalate dehydrogenase: leuB (SAMCFNEI73_Ch3696), SAMCFNEI73_pC0323.

## Further reactions
  N-Acetyl-L-citrulline => L-Citrulline. N-Acetyl-L-citrulline + H2O <=> Acetate + L-Citrulline (R09107, EC 3.5.1.16). Catalysed by acetylornithine deacetylase: argE.
  L-Threonine => 2-Oxobutanoate. L-Threonine <=> 2-Oxobutanoate + Ammonia (R00996, EC 4.3.1.19). Catalysed by threonine dehydratase: ilvA (SAMCFNEI73_Ch1774), tdcB (SAMCFNEI73_pC0887), SAMCFNEI73_pC1584, SAMCFNEI73_pC1837.
  L-Methionine => S-Adenosyl-L-methionine. Orthophosphate + Diphosphate + S-Adenosyl-L-methionine <=> ATP + L-Methionine + H2O (R00177, EC 2.5.1.6). Catalysed by S-adenosylmethionine synthetase: metK (SAMCFNEI73_Ch0422).
  S-Adenosyl-L-homocysteine => S-Ribosyl-L-homocysteine. S-Adenosyl-L-homocysteine + H2O <=> S-Ribosyl-L-homocysteine + Adenine (R00194, EC 3.2.2.9). Catalysed by adenosylhomocysteine nucleosidase: SAMCFNEI73_Ch0308.
  L-Arginine => L-Ornithine + Urea. L-Arginine + H2O <=> L-Ornithine + Urea (R00551, EC 3.5.3.1). Catalysed by arginase: arcB (SAMCFNEI73_Ch3448).
  D-Fructose 1,6-bisphosphate <=> D-Glyceraldehyde 3-phosphate. D-Fructose 1,6-bisphosphate <=> Glycerone phosphate + D-Glyceraldehyde 3-phosphate (R01068, EC 4.1.2.13). Catalysed by fructose-bisphosphate aldolase, class I: fbaB (SAMCFNEI73_Ch3183); fructose-bisphosphate aldolase, class II: cbbA (SAMCFNEI73_pC0392), cbbA (SAMCFNEI73_pC0956).
  L-Arogenate => L-Phenylalanine. L-Arogenate <=> L-Phenylalanine + H2O + CO2 (R00691, EC 4.2.1.51, 4.2.1.91). Catalysed by cyclohexadienyl dehydratase: pheC; prephenate dehydratase: pheA.
  L-Serine => O-Acetyl-L-serine. L-Serine + Acetyl-CoA <=> O-Acetyl-L-serine + CoA (R00586, EC 2.3.1.30). Catalysed by serine O-acetyltransferase: cysE (SAMCFNEI73_Ch1614).
  L-Serine + L-Homocysteine => L-Cystathionine. L-Serine + L-Homocysteine <=> L-Cystathionine + H2O (R01290, EC 4.2.1.22). Catalysed by cystathionine beta-synthase: SAMCFNEI73_pC0252.
  D-Ribose 5-phosphate => 5-Phospho-alpha-D-ribose 1-diphosphate. ATP + D-Ribose 5-phosphate <=> AMP + 5-Phospho-alpha-D-ribose 1-diphosphate (R01049, EC 2.7.6.1). Catalysed by ribose-phosphate pyrophosphokinase: prsA (SAMCFNEI73_Ch2647).
  Pyruvate => Oxaloacetate. ATP + Pyruvate + HCO3- <=> ADP + Orthophosphate + Oxaloacetate (R00344, EC 6.4.1.1). Catalysed by pyruvate carboxylase: pyc (SAMCFNEI73_Ch3661), pyc (SAMCFNEI73_pB0457).
  3-Methyl-2-oxobutanoic acid => alpha-Isopropylmalate. alpha-Isopropylmalate + CoA <=> Acetyl-CoA + 3-Methyl-2-oxobutanoic acid + H2O (R01213, EC 2.3.3.13). Catalysed by 2-isopropylmalate synthase: SAMCFNEI73_Ch1181, leuA (SAMCFNEI73_Ch2677).
  alpha-Isopropylmalate => (2R,3S)-3-Isopropylmalate. (2R,3S)-3-Isopropylmalate <=> alpha-Isopropylmalate (R10170, EC 4.2.1.33). Catalysed by 3-isopropylmalate/(R)-2-methylmalate dehydratase large subunit: leuC; 3-isopropylmalate/(R)-2-methylmalate dehydratase small subunit: leuD.
  (2R,3S)-3-Isopropylmalate => 4-Methyl-2-oxopentanoate. (2R,3S)-3-Isopropylmalate + NAD+ <=> 4-Methyl-2-oxopentanoate + CO2 + NADH + H+ (R10052, EC 1.1.1.85). Catalysed by 3-isopropylmalate dehydrogenase: leuB, SAMCFNEI73_pC0323.
  L-Aspartate <=> Oxaloacetate. L-Aspartate + 2-Oxoglutarate <=> Oxaloacetate + L-Glutamate (R00355, EC 2.6.1.1). Catalysed by aspartate aminotransferase: aatA, aatB, SAMCFNEI73_pC0304, SAMCFNEI73_pC1368.
  L-Aspartate => L-Asparagine. ATP + L-Aspartate + L-Glutamine + H2O <=> AMP + Diphosphate + L-Asparagine + L-Glutamate (R00578, EC 6.3.5.4). Catalysed by asparagine synthase (glutamine-hydrolysing): SAMCFNEI73_pC0783, asnB (SAMCFNEI73_pC1344).
  L-Glutamate => L-Glutamine. ATP + L-Glutamate + Ammonia <=> ADP + Orthophosphate + L-Glutamine (R00253, EC 6.3.1.2). Catalysed by glutamine synthetase: puuA (SAMCFNEI73_Ch0710), glnA (SAMCFNEI73_Ch1751), glnA (SAMCFNEI73_Ch2502), glnII (SAMCFNEI73_pC0574), SAMCFNEI73_pC1024.
  L-Glutamine => L-Glutamate. 2 L-Glutamate + NADP+ <=> L-Glutamine + 2-Oxoglutarate + NADPH + H+ (R00114, EC 1.4.1.13). Catalysed by glutamate synthase (NADPH) large chain: gltB (SAMCFNEI73_Ch3243); glutamate synthase (NADPH) small chain: gltB (SAMCFNEI73_Ch3242).
  L-Threonine <=> Glycine. L-Threonine <=> Glycine + Acetaldehyde (R00751, EC 4.1.2.48). Catalysed by threonine aldolase: ltaE (SAMCFNEI73_Ch3245), SAMCFNEI73_pC0663.
  Glycine <=> L-Serine. 5,10-Methylenetetrahydrofolate + Glycine + H2O <=> Tetrahydrofolate + L-Serine (R00945, EC 2.1.2.1). Catalysed by glycine hydroxymethyltransferase: glyA (SAMCFNEI73_Ch1277).
  L-Serine => Pyruvate. L-Serine <=> Pyruvate + Ammonia (R00220, EC 4.3.1.17, 4.3.1.19). Catalysed by L-serine dehydratase: sdaA (SAMCFNEI73_Ch1536); threonine dehydratase: ilvA, tdcB, SAMCFNEI73_pC1584, SAMCFNEI73_pC1837.
  L-Ornithine => L-Proline. L-Ornithine <=> L-Proline + Ammonia (R00671, EC 4.3.1.12). Catalysed by ornithine cyclodeaminase: arcB (SAMCFNEI73_pC1311).
  (S)-1-Pyrroline-5-carboxylate => L-Proline. L-Proline + NAD+ <=> (S)-1-Pyrroline-5-carboxylate + NADH + H+ (R01248, EC 1.5.1.2). Catalysed by pyrroline-5-carboxylate reductase: proC.
  L-Histidinol => L-Histidine. L-Histidinol + 2 NAD+ + H2O <=> L-Histidine + 2 NADH + 2 H+ (R01158, EC 1.1.1.23). Catalysed by histidinol dehydrogenase: hisD.
  L-Leucine <=> 4-Methyl-2-oxopentanoate. L-Leucine + 2-Oxoglutarate <=> 4-Methyl-2-oxopentanoate + L-Glutamate (R01090, EC 2.6.1.42). Catalysed by branched-chain amino acid aminotransferase: ilvE.

## Modules complete in this genome
  Valine/isoleucine biosynthesis, pyruvate => valine / 2-oxobutanoate => isoleucine (M00019)
  Serine biosynthesis, glycerate-3P => serine (M00020)
  Cysteine biosynthesis, serine => cysteine (M00021)
  Shikimate pathway, phosphoenolpyruvate + erythrose-4P => chorismate (M00022)
  Tryptophan biosynthesis, chorismate => tryptophan (M00023)
  Phenylalanine biosynthesis, chorismate => phenylpyruvate => phenylalanine (M00024)
  Histidine biosynthesis, PRPP => histidine (M00026)
  Ornithine biosynthesis, glutamate => ornithine (M00028)
  Tyrosine biosynthesis, chorismate => arogenate => tyrosine (M00040)
  Citrate cycle, first carbon oxidation, oxaloacetate => 2-oxoglutarate (M00010)
  Glycolysis, core module involving three-carbon compounds (M00002)
  PRPP biosynthesis, ribose-5P => PRPP (M00005)
  Pentose phosphate pathway, non-oxidative phase, fructose-6P => ribose-5P (M00007)
  Proline biosynthesis, glutamate => proline (M00015)
  Lysine biosynthesis, succinyl-DAP pathway, aspartate => lysine (M00016)
  Threonine biosynthesis, aspartate => homoserine => threonine (M00018)
  Isoleucine biosynthesis, threonine => 2-oxobutanoate => isoleucine (M00570)
  Leucine biosynthesis, 2-oxoisovalerate => 2-oxoisocaproate (M00432)
  Arginine biosynthesis, ornithine => arginine (M00844)
